Cardiolipin Biosynthesis CL(i-14:0/i-13:0/a-15:0/i-24:0) (SMP0062022, PW062974)

Organism: Homo sapiens
Category: Disease

Summary:
Cardiolipin (CL) is an important component of the inner mitochondrial membrane where it constitutes about 20% of the total lipid composition. It is essential for the optimal function of numerous enzymes that are involved in mitochondrial energy metabolism. (Wikipedia) Cardiolipin biosynthesis occurs mainly in the mitochondria, but there also exists an alternative synthesis route for CDP-diacylglycerol that takes place in the endoplasmic reticulum. This second route may supplement this pathway. All membrane-localized enzymes are coloured dark green in the image. First, dihydroxyacetone phosphate (or glycerone phosphate) from glycolysis is used by the cytosolic enzyme glycerol-3-phosphate dehydrogenase [NAD(+)] to synthesize sn-glycerol 3-phosphate. Second, the mitochondrial outer membrane enzyme glycerol-3-phosphate acyltransferase esterifies an acyl-group to the sn-1 position of sn-glycerol 3-phosphate to form 1-acyl-sn-glycerol 3-phosphate (lysophosphatidic acid or LPA). Third, the enzyme 1-acyl-sn-glycerol-3-phosphate acyltransferase converts LPA into phosphatidic acid (PA or 1,2-diacyl-sn-glycerol 3-phosphate) by esterifying an acyl-group to the sn-2 position of the glycerol backbone. PA is then transferred to the inner mitochondrial membrane to continue cardiolipin synthesis. Fourth, magnesium-dependent phosphatidate cytidylyltransferase catalyzes the conversion of PA into CDP-diacylglycerol. Fifth, CDP-diacylglycerol--glycerol-3-phosphate 3-phosphatidyltransferase synthesizes phosphatidylglycerophosphate (PGP). Sixth, phosphatidylglycerophosphatase and protein-tyrosine phosphatase dephosphorylates PGP to form phosphatidylglycerol (PG). Last, cardiolipin synthase catalyzes the synthesis of cardiolipin by transferring a phosphatidyl group from a second CDP-diacylglycerol to PG. It requires a divalent metal cation cofactor. Newly synthesized cardiolipins undergo remodeling, a process carried out by the enzyme tafazzin. A mutated tafazzin gene disrupts this post-synthetic remodeling and causes Barth syndrome (BTHS), an X-linked human disease (PMID: 16973164). BTHS patients seem to lack acyl specificity and consequently, many potential cardiolipin species can exist (PMID: 16226238).

Reactions and transport:
1. NADH + Dihydroxyacetone phosphate + Hydrogen Ion => NAD + Glycerol 3-phosphate; catalysed by Glycerol-3-phosphate dehydrogenase [NAD(+)], cytoplasmic (GPD1)
2. Isotetradecanoyl-CoA + Glycerol 3-phosphate => Coenzyme A + LPA(i-14:0/0:0); catalysed by Glycerol-3-phosphate acyltransferase 1, mitochondrial (GPAM)
3. LPA(i-14:0/0:0) + Isotridecanoyl-CoA => PA(i-14:0/i-13:0) + Coenzyme A; catalysed by 1-acyl-sn-glycerol-3-phosphate acyltransferase epsilon (AGPAT5)
4. PA(i-14:0/i-13:0) + Cytidine triphosphate => CDP-DG(i-14:0/i-13:0) + Pyrophosphate; catalysed by Phosphatidate cytidylyltransferase 2 (CDS2); EC 2.7.7.41
5. CDP-DG(i-14:0/i-13:0) + Glycerol 3-phosphate => Cytidine monophosphate + PGP(i-14:0/i-13:0); catalysed by CDP-diacylglycerol--glycerol-3-phosphate 3-phosphatidyltransferase, mitochondrial (PGS1); EC 2.7.8.5
6. Water + PGP(i-14:0/i-13:0) => PG(i-14:0/i-13:0) + Phosphate; catalysed by Phosphatidylglycerophosphatase and protein-tyrosine phosphatase 1 (PTPMT1)
7. PG(i-14:0/i-13:0) + CDP-DG(a-15:0/i-24:0) => Cytidine monophosphate + CL(i-14:0/i-13:0/a-15:0/i-24:0); catalysed by Cardiolipin synthase (CRLS1)

Linked pathways:
Glycolysis via Dihydroxyacetone phosphate

Proteins:
Phosphatidate cytidylyltransferase 2 (CDS2, O95674); Cardiolipin synthase (CRLS1, Q9UJA2); CDP-diacylglycerol--glycerol-3-phosphate 3-phosphatidyltransferase, mitochondrial (PGS1, Q32NB8); Glycerol-3-phosphate acyltransferase 1, mitochondrial (GPAM, Q9HCL2); Glycerol-3-phosphate dehydrogenase [NAD(+)], cytoplasmic (GPD1, P21695); Phosphatidylglycerophosphatase and protein-tyrosine phosphatase 1 (PTPMT1, Q8WUK0); 1-acyl-sn-glycerol-3-phosphate acyltransferase epsilon (AGPAT5, Q9NUQ2)

Metabolites:
CDP-DG(a-15:0/i-24:0); CDP-DG(i-14:0/i-13:0); CL(i-14:0/i-13:0/a-15:0/i-24:0); Coenzyme A; Cytidine monophosphate; Cytidine triphosphate; Dihydroxyacetone phosphate; Glycerol 3-phosphate; Hydrogen Ion; Isotetradecanoyl-CoA; Isotridecanoyl-CoA; LPA(i-14:0/0:0); NAD; NADH; PA(i-14:0/i-13:0); PG(i-14:0/i-13:0); PGP(i-14:0/i-13:0); Phosphate; Pyrophosphate; Water

References:
PMID 16678169, PMID 21173190, PMID 22409430, PMID 18238778, PMID 16460752, PMID 24549054, PMID 7772607, PMID 14702039, PMID 17974005